One subsystem of AGORA2 Proteus mirabilis WGLW4, a genome-scale metabolic model of Proteus mirabilis WGLW4, version 2.01: 3 reactions and 3 genes.
Reactions are grouped by the subsystem they have in other AGORA2 strains.

reaction | equation | compartment | EC | gene rule | PMID
Ornithine racemase | Ornithine <-> D-ornithinium(1+) | cytoplasm | - | HMPREF1310_RS06710 or HMPREF1310_RS16640 | -
D-threo-2,4-diaminopentanoate:NAD+ oxidoreductase (deaminating) | 2,4-Diaminopentanoate + Water + Nicotinamide adenine dinucleotide <-> 2-Amino-4-oxopentanoate + proton + Nicotinamide adenine dinucleotide - reduced + Ammonium | cytoplasm | - | WP_004252536.1 | -
D-threo-2,4-diaminopentanoate:NADP+ oxidoreductase(phosphorylating) | 2,4-Diaminopentanoate + Water + Nicotinamide adenine dinucleotide phosphate <-> 2-Amino-4-oxopentanoate + proton + Nicotinamide adenine dinucleotide phosphate - reduced + Ammonium | cytoplasm | - | WP_004252536.1 | -

Subsystem: D-Arginine and D-ornithine metabolism